One subsystem of 292.0 (lanl/friendlyNets), a genome-scale metabolic model of Burkholderia cepacia: 43 reactions and 77 genes.
The model file names no subsystems; reactions are grouped by the subsystem or pathway that their identifiers have in BiGG, VMH, KEGG or MetaCyc, so a group may be only a fragment of its pathway.

reaction | equation | compartment | EC | gene rule | PMID
trans-4-Hydroxy-L-proline 2-epimerase | trans-4-Hydroxy-L-proline <=> cis-4-Hydroxy-D-proline | cytosol | 5.1.1.8 | WP_069255160.1 | -
cis-4-Hydroxy-D-proline:oxygen oxidoreductase (deaminating) | O2 + cis-4-Hydroxy-D-proline => H2O2 + H+ + 1-Pyrroline-4-hydroxy-2-carboxylate | cytosol | 1.4.3.3 | WP_059650952.1 | -
Creatinine iminohydrolase | Creatinine + H2O + H+ <=> N-Methylhydantoin + NH3 | cytosol | 3.5.4.1, 3.5.4.21 | WP_069255072.1 or WP_069255073.1 or WP_060126027.1 | -
N-Methylimidazolidine-2,4-dione amidohydrolase (ATP-hydrolysing) | 2 H2O + ATP + N-Methylhydantoin => N-Carbamoylsarcosine + ADP + Phosphate + 2 H+ | cytosol | 3.5.2.14 | WP_069254707.1 | -
1-Pyrroline-4-hydroxy-2-carboxylate aminohydrolase (decyclizing) | 2,5-Dioxopentanoate + NH3 => 1-Pyrroline-4-hydroxy-2-carboxylate + H2O + H+ | cytosol | 3.5.4.22 | BURCE16_RS23120 | -
gamma-glutamyl-gamma aminobutyric acid dehydrogenase | gamma-glutamyl-gamma-butyraldehyde + H2O + NADP => gamma-Glutamyl-GABA + NADPH + 2 H+ | cytosol | 1.2.1.- | WP_021162114.1 | -
4-(Glutamylamino)butanoate amidohydrolase | H2O + gamma-Glutamyl-GABA <=> L-Glutamate + GABA | cytosol | 3.5.1.94 | WP_021162117.1 or BURCE16_RS11715 | -
N2-succinyl-L-ornithine:2-oxoglutarate 5-aminotransferase | N2-Succinyl-L-ornithine + 2-Oxoglutarate <=> N-Succinyl-L-glutamate 5-semialdehyde + L-Glutamate | cytosol | 2.6.1.13, 2.6.1.81 | WP_021163194.1 | -
ATP:L-glutamate 5-phosphotransferase | ATP + L-Glutamate => L-Glutamyl 5-phosphate + ADP | cytosol | 2.7.2.11 | WP_042975353.1 | -
L-glutamate-5-semialdehyde:NADP+ 5-oxidoreductase (phosphorylating) | NADPH + H+ + L-Glutamyl 5-phosphate => L-Glutamate5-semialdehyde + NADP + Phosphate | cytosol | 1.2.1.41 | WP_069253897.1 | -
L-Glutamate 5-semialdehyde:NAD+ oxidoreductase | H2O + NAD + L-Glutamate5-semialdehyde => NADH + L-Glutamate + 2 H+ | cytosol | 1.2.1.88, 1.5.1.12 | WP_069253115.1 | -
Acetyl-CoA:L-glutamate N-acetyltransferase | Acetyl-CoA + L-Glutamate => N-Acetyl-L-glutamate + CoA + H+ | cytosol | 2.3.1.1 | argA or argJ or WP_059497056.1 or WP_042975362.1 or WP_060226132.1 or WP_069254567.1 or WP_060073232.1 or WP_059494624.1 or WP_059858276.1 or WP_069254610.1 or WP_069255046.1 or WP_048022628.1 or WP_059484341.1 or WP_021159069.1 or WP_060322975.1 or BURCE16_RS28680 or WP_069254671.1 or WP_069253245.1 or WP_069254791.1 | -
N2-Acetyl-L-ornithine:L-glutamate N-acetyltransferase | N-Acetylornithine + L-Glutamate <=> Ornithine + N-Acetyl-L-glutamate | cytosol | 2.3.1.35 | argJ | -
L-ornithine carboxy-lyase (putrescine-forming) | Ornithine + H+ => Putrescine + CO2 | cytosol | 4.1.1.17 | WP_196487392.1 or WP_048026489.1 or BURCE16_RS13295 | -
glutamate putrescine ligase | ATP + L-Glutamate + Putrescine => gamma-L-Glutamylputrescine + ADP + Phosphate + H+ | cytosol | 6.3.1.11 | WP_048025396.1 | -
carboxyspermidine:NADP+ oxidoreductase | NADPH + H+ + Putrescine + L-Aspartate4-semialdehyde => H2O + NADP + (2S)-2-amino-5-[(3-aminopropyl)amino]pentanoate | cytosol | 1.5.1.-, 1.5.1.43 | - | -
carboxyspermidine carboxy-lyase (spermidine-forming) | (2S)-2-amino-5-[(3-aminopropyl)amino]pentanoate + H+ => CO2 + Spermidine | cytosol | 4.1.1.-, 4.1.1.96 | - | -
L-ornithine ammonia-lyase (cyclizing; L-proline-forming) | Ornithine => NH3 + L-Proline | cytosol | 4.3.1.12 | WP_069253259.1 or WP_069254215.1 or WP_069254209.1 | -
Proline dehydrogenase | FAD + L-Proline <=> 1-Pyrroline-5-carboxylate + FADH2 | cytosol | 1.5.99.8 | WP_069253115.1 | -
L-Proline:NADP+ 5-oxidoreductase | NADP + L-Proline <=> NADPH + 2 H+ + 1-Pyrroline-5-carboxylate | cytosol | 1.5.1.2 | WP_042978195.1 | -
L-Proline:NAD+ 5-oxidoreductase | NAD + L-Proline <=> NADH + 2 H+ + 1-Pyrroline-5-carboxylate | cytosol | 1.5.1.2 | WP_042978195.1 | -
N2-Acetyl-L-ornithine amidohydrolase | H2O + N-Acetylornithine <=> Acetate + Ornithine | cytosol | 3.5.1.14, 3.5.1.16 | WP_069255041.1 or WP_021163689.1 | -
N-acetyl-L-citrulline amidohydrolase | N-Acetyl-L-citrulline + H2O <=> Acetate + Citrulline | cytosol | 3.5.1.16 | WP_069255041.1 or WP_021163689.1 | -
Carbamoyl-phosphate:L-ornithine carbamoyltransferase | Ornithine + Carbamoylphosphate => Phosphate + H+ + Citrulline | cytosol | 2.1.3.3 | argF | -
ATP:N-acetyl-L-glutamate 5-phosphotransferase | ATP + N-Acetyl-L-glutamate <=> n-acetylglutamyl-phosphate + ADP | cytosol | 2.7.2.8 | argB or WP_069254191.1 | -
N-acetyl-L-glutamate-5-semialdehyde:NADP+ 5-oxidoreductase (phosphrylating) | NADPH + H+ + n-acetylglutamyl-phosphate => NADP + Phosphate + 2-Acetamido-5-oxopentanoate | cytosol | 1.2.1.38 | WP_069253969.1 or argC | -
N2-Acetyl-L-ornithine:2-oxoglutarate aminotransferase | 2-Oxoglutarate + N-Acetylornithine <=> 2-Acetamido-5-oxopentanoate + L-Glutamate | cytosol | 2.6.1.11 | BURCE16_RS13610 | -
N-succinyl-L-glutamate amidohydrolase | H2O + N-Succinyl-L-glutamate <=> L-Glutamate + Succinate | cytosol | 3.5.1.96 | WP_069253333.1 | -
L-glutamate 5-semialdehyde dehydratase (spontaneous) | L-Glutamate5-semialdehyde => H2O + H+ + 1-Pyrroline-5-carboxylate | cytosol | - | - | -
N-succinyl-L-glutamate 5-semialdehyde:NAD+ oxidoreductase | H2O + NAD + N-Succinyl-L-glutamate 5-semialdehyde => N-Succinyl-L-glutamate + NADH + 2 H+ | cytosol | 1.2.1.-, 1.2.1.71 | WP_069253332.1 | -
4-Guanidinobutanoate amidinohydrolase | H2O + 4-Guanidinobutanoate <=> Urea + GABA | cytosol | 3.5.3.7 | speB or WP_069254114.1 | -
D-Proline:oxygen oxidoreductase (deaminating) | D-Proline + O2 => 1-Pyrroline-2-carboxylate + H2O2 + H+ | cytosol | 1.4.3.3 | WP_059650952.1 | -
4-Guanidinobutanamide amidohydrolase | 4-Guanidinobutanamide + H2O => 4-Guanidinobutanoate + NH3 | cytosol | 3.5.1.4 | BURCE16_RS06815 or BURCE16_RS22855 | -
L-arginine carboxy-lyase (agmatine-forming) | L-Arginine + H+ => Agmatine + CO2 | cytosol | 4.1.1.19 | WP_048026489.1 or BURCE16_RS13295 | -
Agmatine amidinohydrolase | H2O + Agmatine => Urea + Putrescine | cytosol | 3.5.3.11 | WP_059554907.1 or WP_060277708.1 | -
Agmatine iminohydrolase | H2O + Agmatine => NH3 + N-Carbamoylputrescine | cytosol | 3.5.3.12 | WP_069253916.1 | -
N-Carbamoylputrescine amidohydrolase | N-Carbamoylputrescine + H2O + 2 H+ => CO2 + NH3 + Putrescine | cytosol | 3.5.1.53 | aguB | -
succinyl-CoA:L-arginine N2-succinyltransferase | L-Arginine + Succinyl-CoA => N2-Succinyl-L-arginine + CoA + H+ | cytosol | 2.3.1.109 | WP_060221614.1 or WP_021163195.1 | -
N2-succinyl-L-arginine iminohydrolase (decarboxylating) | 2 H2O + 2 H+ + N2-Succinyl-L-arginine => CO2 + 2 NH3 + N2-Succinyl-L-ornithine | cytosol | 2.6.1.69, 3.5.3.23 | astB | -
4-Aminobutyraldehyde:NAD+ oxidoreductase | 4-Aminobutanal + H2O + NADP => NADPH + 2 H+ + GABA | cytosol | 1.2.1.3 | BURCE16_RS13225 or WP_059468450.1 or exaC or WP_069254135.1 or WP_069254717.1 or WP_021163513.1 or WP_069254732.1 or WP_069254718.1 or WP_069254755.1 or WP_069254703.1 or BURCE16_RS29270 | -
4-aminobutanal:NAD+ 1-oxidoreductase | H2O + NAD + 4-Aminobutanal => NADH + 2 H+ + GABA | cytosol | 1.2.1.-, 1.2.1.19, 1.2.1.3 | BURCE16_RS13225 or WP_059468450.1 or exaC or WP_069254135.1 or WP_069254717.1 or WP_021163513.1 or WP_069254732.1 or WP_069254718.1 or WP_069254755.1 or WP_069254703.1 or BURCE16_RS29270 | -
rxn05126 | H2O + NAD + gamma-glutamyl-gamma-butyraldehyde => NADH + 2 H+ + gamma-Glutamyl-GABA | cytosol | 1.2.1.- | WP_021162114.1 | -
Urea-1-carboxylate amidohydrolase | Allophanate + H2O + 3 H+ => 2 CO2 + 2 NH3 | cytosol | 3.5.1.54 | (WP_069253857.1 or WP_069253828.1) and (WP_069253858.1 or WP_059492014.1) | -

Genes: WP_069255160.1, WP_021163194.1, WP_042975353.1, argA, argJ, WP_059497056.1, WP_042975362.1, WP_060226132.1, WP_069254567.1, WP_060073232.1, WP_059494624.1, WP_059858276.1, WP_069254610.1, WP_069255046.1, WP_048022628.1, WP_059484341.1, WP_021159069.1, WP_060322975.1, BURCE16_RS28680, WP_069254671.1, WP_069253245.1, WP_069254791.1, WP_069255072.1, WP_069255073.1, WP_060126027.1, WP_196487392.1, WP_048026489.1, BURCE16_RS13295, BURCE16_RS23120, WP_069254707.1, WP_021162114.1, WP_069253259.1, WP_069254215.1, WP_069254209.1, WP_069253115.1, WP_059650952.1, BURCE16_RS13610, BURCE16_RS06815, BURCE16_RS22855, speB, WP_069254114.1, WP_060221614.1, WP_021163195.1, argB, WP_069254191.1, WP_042978195.1, WP_069253332.1, WP_069255041.1, WP_021163689.1, aguB, WP_059554907.1, WP_060277708.1, WP_048025396.1, WP_069253333.1, BURCE16_RS13225, WP_059468450.1, exaC, WP_069254135.1, WP_069254717.1, WP_021163513.1, WP_069254732.1, WP_069254718.1, WP_069254755.1, WP_069254703.1, BURCE16_RS29270, astB, WP_069253897.1, WP_021162117.1, BURCE16_RS11715, WP_069253969.1, argC, WP_069253857.1, WP_069253828.1, WP_069253858.1, WP_059492014.1, WP_069253916.1, argF

Subsystem: Arginine and proline metabolism